Pantothenate and CoA biosynthesis in Methylibium petroleiphilum PM1
Subsystem of KBase model GCF_000015725.1, a genome-scale metabolic model of Methylibium petroleiphilum PM1. It holds 11 reactions and 14 genes.
The model file names no subsystems; reactions are grouped by the subsystem or pathway that their identifiers have in BiGG, VMH, KEGG or MetaCyc, so a group may be only a fragment of its pathway.

- CoA + apo-ACP <=> Adenosine 3-5-bisphosphate + ACP in the cytosol. CoA:apo-[acyl-carrier-protein] pantetheinephosphotransferase (EC 2.7.8.-, 2.7.8.7), encoded by MPE_RS03285.
- ATP + PAN <=> ADP + H+ + 4-phosphopantothenate in the cytosol. ATP:pantothenate 4'-phosphotransferase (EC 2.7.1.33), encoded by MPE_RS17115.
- CTP + L-Cysteine + 4-phosphopantothenate => PPi + CMP + 2 H+ + (R)-4'-Phosphopantothenoyl-L-cysteine in the cytosol. (R)-4'-Phosphopantothenate:L-cysteine ligase (EC 6.3.2.5), encoded by MPE_RS12955.
- H+ + (R)-4'-Phosphopantothenoyl-L-cysteine => CO2 + Phosphopantetheine in the cytosol. N-[(R)-4'-Phosphopantothenoyl]-L-cysteine carboxy-lyase (EC 4.1.1.36), encoded by MPE_RS12955.
- ATP + Phosphopantetheine <=> PPi + Dephospho-CoA in the cytosol. ATP:pantetheine-4'-phosphate adenylyltransferase (EC 2.7.7.3), encoded by MPE_RS16275.
- ATP + Dephospho-CoA => ADP + CoA + H+ in the cytosol. ATP:dephospho-CoA 3'-phosphotransferase (EC 2.7.1.24), encoded by MPE_RS02540.
- ATP + L-Cysteine + 4-phosphopantothenate => PPi + AMP + 2 H+ + (R)-4'-Phosphopantothenoyl-L-cysteine in the cytosol. (R)-4'-Phosphopantothenate:L-cysteine ligase (EC 6.3.2.5, 6.3.2.51), encoded by MPE_RS12955.
- NADP + Pantoate <=> NADPH + H+ + 2-Dehydropantoate in the cytosol. (R)-Pantoate:NADP+ 2-oxidoreductase (EC 1.1.1.169), encoded by MPE_RS10600 or (MPE_RS02110 and MPE_RS06860 and MPE_RS11230).
- H2O + 3-Methyl-2-oxobutanoate + 5-10-Methylenetetrahydrofolate <=> Tetrahydrofolate + 2-Dehydropantoate in the cytosol. 5,10-Methylenetetrahydrofolate:3-methyl-2-oxobutanoate hydroxymethyltransferase (EC 2.1.2.11), encoded by MPE_RS03910 and MPE_RS05800.
- NADPH + H+ + ALCTT <=> NADP + 2,3-Dihydroxy-isovalerate in the cytosol. 2,3-Dihydroxy-3-methylbutanoate:NADP+ oxidoreductase (isomerizing) (EC 1.1.1.86), encoded by MPE_RS10600.
- 2,3-Dihydroxy-isovalerate => H2O + 3-Methyl-2-oxobutanoate in the cytosol. 2,3-Dihydroxy-3-methylbutanoate hydro-lyase (EC 4.2.1.9), encoded by MPE_RS17815 and MPE_RS06995 and MPE_RS18450.

Genes: MPE_RS12955, MPE_RS17815, MPE_RS06995, MPE_RS18450, MPE_RS02540, MPE_RS16275, MPE_RS03285, MPE_RS17115, MPE_RS10600, MPE_RS02110, MPE_RS06860, MPE_RS11230, MPE_RS03910, MPE_RS05800